AGORA2 Enterococcus faecalis B56765: Pyrimidine synthesis
Organism: Enterococcus faecalis B56765
22 reactions and 16 genes.

1. Carbamoyl-Phosphate Synthase (Glutamine-Hydrolysing), EC 6.3.5.5
   2 ATP + L-glutamine + Water + Bicarbonate => 2 ADP + Carbamoyl phosphate + L-glutamate + 2 proton + hydrogenphosphate  (cytosol)
   Genes: 1151188.3.1046_4.peg or 1151188.3.1047_1.peg or 1151188.3.1048_1.peg

2. aspartate carbamoyltransferase, EC 2.1.3.2
   L-aspartate + Carbamoyl phosphate => N-Carbamoyl-L-aspartate + proton + hydrogenphosphate  (cytosol)
   Genes: 1151188.3.1044_5.peg

3. Dihydroorotase, EC 3.5.2.3
   (S)-dihydroorotate + Water <=> N-Carbamoyl-L-aspartate + proton  (cytosol)
   Genes: 1151188.3.1045_6.peg

4. CTP Synthase (Glutamine), EC 6.3.4.2
   ATP + L-glutamine + Water + UTP => ADP + CTP + L-glutamate + 2 proton + hydrogenphosphate  (cytosol)
   Genes: 1151188.3.1601_19.peg

5. Fumarate dependent DHORD, EC 1.3.98.1
   (S)-dihydroorotate + Fumarate => Orotate + Succinate  (cytosol)
   Genes: 1151188.3.1712_9.peg

6. Orotidine-5-phosphate pyrophosphate phosphoribosyltransferase, EC 2.4.2.10
   Orotate + 5-Phospho-alpha-D-ribose 1-diphosphate => Orotidine 5-phosphate + Diphosphate  (cytosol)
   Genes: 1151188.3.1052_13.peg

7. Orotidine-5-Phosphate Decarboxylase, EC 4.1.1.23
   proton + Orotidine 5-phosphate => Carbon dioxide + UMP  (cytosol)
   Genes: 1151188.3.1051_14.peg

8. Uridine Kinase (ATP:Uridine), EC 2.7.1.213, 2.7.1.48
   ATP + Uridine => ADP + proton + UMP  (cytosol)
   Genes: Q97_RS15550

9. cytidine kinase (dCTP:Cytidine), EC 2.7.1.48
   Cytidine + dCTP => CMP + dCDP + proton  (cytosol)
   Genes: Q97_RS15550

10. cytidine kinase (dUTP:Cytidine), EC 2.7.1.48
   Cytidine + dUTP => CMP + dUDP + proton  (cytosol)
   Genes: Q97_RS15550

11. cytidine kinase (dATP:Cytidine), EC 2.7.1.48
   Cytidine + dATP => CMP + dADP + proton  (cytosol)
   Genes: Q97_RS15550

12. cytidine kinase (dGTP:Cytidine), EC 2.7.1.48
   Cytidine + dGTP => CMP + dGDP + proton  (cytosol)
   Genes: Q97_RS15550

13. cytidine kinase (dTTP:Cytidine), EC 2.7.1.48
   Cytidine + dTTP => CMP + dTDP + proton  (cytosol)
   Genes: Q97_RS15550

14. uridine kinase (GTP:Uridine), EC 2.7.1.48
   GTP + Uridine => GDP + proton + UMP  (cytosol)
   Genes: Q97_RS15550

15. uridine kinase (ITP:Uridine), EC 2.7.1.48
   ITP(3-) + Uridine => proton + IDP(3-) + UMP  (cytosol)
   Genes: Q97_RS15550

16. uridine kinase (UTP:Uridine), EC 2.7.1.48
   Uridine + UTP => proton + UDP + UMP  (cytosol)
   Genes: Q97_RS15550

17. uridine kinase (dCTP:Uridine), EC 2.7.1.48
   dCTP + Uridine => dCDP + proton + UMP  (cytosol)
   Genes: Q97_RS15550

18. uridine kinase (dUTP:Uridine), EC 2.7.1.48
   dUTP + Uridine => dUDP + proton + UMP  (cytosol)
   Genes: Q97_RS15550

19. uridine kinase (dATP:Uridine), EC 2.7.1.48
   dATP + Uridine => dADP + proton + UMP  (cytosol)
   Genes: Q97_RS15550

20. uridine kinase (dGTP:Uridine), EC 2.7.1.48
   dGTP + Uridine => dGDP + proton + UMP  (cytosol)
   Genes: Q97_RS15550

21. uridine kinase (dTTP:Uridine), EC 2.7.1.48
   dTTP + Uridine => dTDP + proton + UMP  (cytosol)
   Genes: Q97_RS15550

22. yUMP synthetase, EC 4.2.1.70
   alpha-D-Ribose 5-phosphate + uracil <=> Water + Pseudouridine 5-phosphate  (cytosol)
   Genes: (Q97_RS11670 and (Q97_RS20250 or Q97_RS18180)) or (Q97_RS14820 and unknown gene and Q97_RS09570 and Q97_RS10460 and unknown genes

Genes: 1151188.3.1044_5.peg, 1151188.3.1046_4.peg, 1151188.3.1047_1.peg, 1151188.3.1048_1.peg, 1151188.3.1601_19.peg, 1151188.3.1712_9.peg, 1151188.3.1045_6.peg, 1151188.3.1051_14.peg, 1151188.3.1052_13.peg, Q97_RS15550, Q97_RS11670, Q97_RS20250, Q97_RS18180, Q97_RS14820, Q97_RS09570, Q97_RS10460